O-Antigen nucleotide sugar biosynthesis - Sphingomonas sp. MM-1
KEGG pathway sphm00541
Organism: Sphingomonas sp. MM-1 (Prokaryotes > Bacteria > Alphaproteobacteria > Sphingomonas)
Genes are placed on KEGG's reference pathway by orthology. The organism may not use every step.
Class: Metabolism > Glycan biosynthesis and metabolism

dTDP-L-Rha biosynthesis, Glc-1P => dTDP-L-Rha (module M00793, complete in this genome):
(1) D-Glucose 1-phosphate => dTDP-glucose. dTTP + D-Glucose 1-phosphate <=> Diphosphate + dTDP-glucose (R02328, EC 2.7.7.24). Catalysed by glucose-1-phosphate thymidylyltransferase: G432_03360.
(2) dTDP-glucose => dTDP-4-oxo-6-deoxy-D-glucose. dTDP-glucose <=> dTDP-4-oxo-6-deoxy-D-glucose + H2O (R06513, EC 4.2.1.46). Catalysed by dTDP-glucose 4,6-dehydratase: G432_03375.
(3) dTDP-4-oxo-6-deoxy-D-glucose <=> dTDP-4-dehydro-beta-L-rhamnose (R06514, EC 5.1.3.13). Catalysed by dTDP-4-dehydrorhamnose 3,5-epimerase: G432_03365.
(4) dTDP-4-dehydro-beta-L-rhamnose => dTDP-L-rhamnose. dTDP-L-rhamnose + NADP+ <=> dTDP-4-dehydro-beta-L-rhamnose + NADPH + H+ (R02777, EC 1.1.1.133). Catalysed by dTDP-4-dehydrorhamnose reductase: G432_03370.

CDP-Abe biosynthesis, Glc-1P => CDP-Abe (module M01030, partly present):
(1) D-Glucose 1-phosphate <=> CDP-glucose. CTP + D-Glucose 1-phosphate <=> Diphosphate + CDP-glucose (R00956, EC 2.7.7.33). Catalysed by glucose-1-phosphate cytidylyltransferase: G432_10865.
(2) CDP-glucose => CDP-4-dehydro-6-deoxy-D-glucose. CDP-glucose <=> CDP-4-dehydro-6-deoxy-D-glucose + H2O (R02426, EC 4.2.1.45). Catalysed by CDP-glucose 4,6-dehydratase: G432_10870.
(3) CDP-4-dehydro-6-deoxy-D-glucose => CDP-4-dehydro-3,6-dideoxy-D-glucose. Reaction R03391 or R03392. No gene is listed for this step.
(4) CDP-4-dehydro-3,6-dideoxy-D-glucose => CDP-abequose. Reaction R08711. No gene is listed for this step.

Further reactions:
- UDP-glucose => UDP-glucuronate. UDP-glucose + H2O + 2 NAD+ <=> UDP-glucuronate + 2 NADH + 2 H+ (R00286, EC 1.1.1.22). Catalysed by UDPglucose 6-dehydrogenase: G432_10675.
- UDP-N-acetyl-alpha-D-glucosamine <=> UDP-N-acetyl-D-mannosamine (R00420, EC 5.1.3.14). Catalysed by UDP-N-acetylglucosamine 2-epimerase (non-hydrolysing): G432_03515.
- D-Mannose 1-phosphate <=> GDP-mannose. GTP + D-Mannose 1-phosphate <=> Diphosphate + GDP-mannose (R00885, EC 2.7.7.13). Catalysed by mannose-1-phosphate guanylyltransferase: G432_02130.
- D-Glucose 1-phosphate <=> UDP-glucose. UTP + D-Glucose 1-phosphate <=> Diphosphate + UDP-glucose (R00289, EC 2.7.7.9). Catalysed by UTP--glucose-1-phosphate uridylyltransferase: G432_10530.
- N-Acetyl-alpha-D-glucosamine 1-phosphate => UDP-N-acetyl-alpha-D-glucosamine. UTP + N-Acetyl-alpha-D-glucosamine 1-phosphate <=> Diphosphate + UDP-N-acetyl-alpha-D-glucosamine (R00416, EC 2.7.7.23). Catalysed by bifunctional UDP-N-acetylglucosamine pyrophosphorylase / glucosamine-1-phosphate N-acetyltransferase: glmU (G432_01495).

Other genes on the map:
- G432_03280: UDP-galactose 4-epimerase [K01784; EC 5.1.3.2]
- G432_07445: NAD-dependent epimerase/dehydratase [K08679; EC 5.1.3.6]
- G432_11365: phosphomannose isomerase-like protein [K01809; EC 5.3.1.8]
- G432_11125: phosphomannomutase [K01840; EC 5.4.2.8]

Modules complete in this genome:
- dTDP-L-Rha biosynthesis, Glc-1P => dTDP-L-Rha (M00793)
